One subsystem of ecModel_batch (SysBioChalmers/EnzymeConstrained_humanModels), a genome-scale metabolic model of Homo sapiens: 3590 reactions and 330 genes (part 3 of 15).

515. HMR_5612
   alanine [extracellular] + asparagine [cytosol] + Na+ [extracellular] -> alanine [cytosol] + asparagine [extracellular] + Na+ [cytosol]
   Genes: SLC7A6 or SLC1A5

516. HMR_5486
   alanine [cytosol] + isoleucine [extracellular] -> alanine [extracellular] + isoleucine [cytosol]
   Genes: SLC7A5

517. HMR_5613
   alanine [extracellular] + Na+ [extracellular] + valine [cytosol] -> alanine [cytosol] + Na+ [cytosol] + valine [extracellular]
   Genes: SLC7A6 or SLC7A5

518. HMR_5587
   alanine [cytosol] + glycine [extracellular] + Na+ [extracellular] -> alanine [extracellular] + glycine [cytosol] + Na+ [cytosol]
   Genes: SLC7A6 or SLC7A5

519. HMR_5614
   alanine [extracellular] + Na+ [extracellular] + threonine [cytosol] -> alanine [cytosol] + Na+ [cytosol] + threonine [extracellular]
   Genes: SLC7A6 or SLC1A5 or SLC1A4

520. HMR_5618
   alanine [cytosol] + glutamine [extracellular] + Na+ [extracellular] -> alanine [extracellular] + glutamine [cytosol] + Na+ [cytosol]
   Genes: SLC7A6 or SLC1A5

521. HMR_5615
   alanine [extracellular] + homoserine [cytosol] + Na+ [extracellular] -> alanine [cytosol] + homoserine [extracellular] + Na+ [cytosol]
   Genes: SLC7A6 or SLC7A5

522. HMR_5633
   alanine [cytosol] + Na+ [extracellular] + serine [extracellular] -> alanine [extracellular] + Na+ [cytosol] + serine [cytosol]
   Genes: SLC7A6 or SLC1A5 or SLC1A4

523. HMR_5616
   alanine [extracellular] + isoleucine [cytosol] + Na+ [extracellular] -> alanine [cytosol] + isoleucine [extracellular] + Na+ [cytosol]
   Genes: SLC7A6 or SLC7A5

524. HMR_5648
   alanine [cytosol] + methionine [extracellular] + Na+ [extracellular] -> alanine [extracellular] + methionine [cytosol] + Na+ [cytosol]
   Genes: SLC7A6 or SLC7A5

525. HMR_5832
   alanine [extracellular] + lysine [cytosol] + Na+ [extracellular] -> alanine [cytosol] + lysine [extracellular] + Na+ [cytosol]
   Genes: SLC7A6

526. HMR_5663
   alanine [cytosol] + Na+ [extracellular] + tryptophan [extracellular] -> alanine [extracellular] + Na+ [cytosol] + tryptophan [cytosol]
   Genes: SLC7A6 or SLC7A5

527. HMR_5833
   alanine [extracellular] + arginine [cytosol] + Na+ [extracellular] -> alanine [cytosol] + arginine [extracellular] + Na+ [cytosol]
   Genes: SLC7A6

528. HMR_5678
   alanine [cytosol] + Na+ [extracellular] + phenylalanine [extracellular] -> alanine [extracellular] + Na+ [cytosol] + phenylalanine [cytosol]
   Genes: SLC7A6

529. HMR_5834
   alanine [extracellular] + Na+ [extracellular] + ornithine [cytosol] -> alanine [cytosol] + Na+ [cytosol] + ornithine [extracellular]
   Genes: SLC7A6

530. HMR_5693
   alanine [cytosol] + Na+ [extracellular] + tyrosine [extracellular] -> alanine [extracellular] + Na+ [cytosol] + tyrosine [cytosol]
   Genes: SLC7A6

531. HMR_5835
   alanine [extracellular] + histidine [cytosol] + Na+ [extracellular] -> alanine [cytosol] + histidine [extracellular] + Na+ [cytosol]
   Genes: SLC7A6

532. HMR_5708
   alanine [cytosol] + cysteine [extracellular] + Na+ [extracellular] -> alanine [extracellular] + cysteine [cytosol] + Na+ [cytosol]
   Genes: SLC7A6 or SLC1A5 or SLC1A4

533. HMR_5836
   alanine [extracellular] + citrulline [cytosol] + Na+ [extracellular] -> alanine [cytosol] + citrulline [extracellular] + Na+ [cytosol]
   Genes: SLC7A6

534. HMR_5723
   alanine [cytosol] + leucine [extracellular] + Na+ [extracellular] -> alanine [extracellular] + leucine [cytosol] + Na+ [cytosol]
   Genes: SLC7A6

535. HMR_6372
   alanine [extracellular] + H+ [extracellular] -> alanine [cytosol] + H+ [cytosol]
   Genes: SLC36A1 or SLC36A4

536. HMR_5738
   alanine [cytosol] + Na+ [extracellular] + proline [extracellular] -> alanine [extracellular] + Na+ [cytosol] + proline [cytosol]
   Genes: SLC7A6

537. HMR_9591
   alanine [extracellular] + chloride [extracellular] + 2 Na+ [extracellular] -> alanine [cytosol] + chloride [cytosol] + 2 Na+ [cytosol]
   Genes: SLC6A9 or SLC6A14

538. HMR_5753
   alanine [cytosol] + asparagine [extracellular] + Na+ [extracellular] -> alanine [extracellular] + asparagine [cytosol] + Na+ [cytosol]
   Genes: SLC7A6 or SLC1A5

539. HMR 9605
   alanine [extracellular] + H+ [cytosol] + Na+ [extracellular] -> alanine [cytosol] + H+ [extracellular] + Na+ [cytosol]
   Genes: SLC38A5

540. HMR_5768
   alanine [cytosol] + Na+ [extracellular] + valine [extracellular] -> alanine [extracellular] + Na+ [cytosol] + valine [cytosol]
   Genes: SLC7A6

541. Transport of Alanine by Y+Lat1 Or Y+Lat2 with Symporter of H
   alanine [extracellular] + arginine [cytosol] + H+ [extracellular] -> alanine [cytosol] + arginine [extracellular] + H+ [cytosol]
   Genes: (SLC7A6 and SLC3A2) or (SLC7A7 and SLC3A2)

542. HMR_5783
   alanine [cytosol] + Na+ [extracellular] + threonine [extracellular] -> alanine [extracellular] + Na+ [cytosol] + threonine [cytosol]
   Genes: SLC7A6 or SLC1A5 or SLC1A4

543. Transport of Hydroxy-Proline
   alanine [extracellular] + Na+ [extracellular] + trans-4-hydroxy-L-proline [cytosol] -> alanine [cytosol] + Na+ [cytosol] + trans-4-hydroxy-L-proline [extracellular]
   Genes: SLC1A4

544. HMR_5798
   alanine [cytosol] + homoserine [extracellular] + Na+ [extracellular] -> alanine [extracellular] + homoserine [cytosol] + Na+ [cytosol]
   Genes: SLC7A6

545. (reversible)
   alanine [extracellular] + glycine [cytosol] -> alanine [cytosol] + glycine [extracellular]
   Genes: SLC7A5 or SLC3A2

546. HMR_5813
   alanine [cytosol] + isoleucine [extracellular] + Na+ [extracellular] -> alanine [extracellular] + isoleucine [cytosol] + Na+ [cytosol]
   Genes: SLC7A6

547. (reversible)
   alanine [extracellular] + glutamine [cytosol] -> alanine [cytosol] + glutamine [extracellular]
   Genes: SLC7A5 or SLC3A2

548. L-Alanine Reversible Transport via Proton Symport, Lysosomal (reversible)
   alanine [cytosol] + H+ [cytosol] -> alanine [lysosome] + H+ [lysosome]
   Genes: SLC36A1

549. HMR_5064
   alanine [lysosome] -> alanine [cytosol]
   Genes: SLC36A1

550. Hydrolysis of Alanylalanine (reversible) (No1)
   2 alanine [cytosol] + 4.4803e-06 prot_Q96KP4 [extracellular] -> H2O [cytosol] + D-Alanyl-D-Alanine [cytosol]
   Genes: CNDP2

551. Hydrolysis of Alanylalanine (No1)
   H2O [cytosol] + D-Alanyl-D-Alanine [cytosol] + 4.4803e-06 prot_Q96KP4 [extracellular] -> 2 alanine [cytosol]
   Genes: CNDP2

552. L-Alanine Reversible Transport via Proton Symport, Lysosomal
   alanine [lysosome] + H+ [lysosome] -> alanine [cytosol] + H+ [cytosol]
   Genes: SLC36A1

553. HMR_5308
   glutamine [extracellular] + Na+ [extracellular] -> glutamine [cytosol] + Na+ [cytosol]
   Genes: SLC6A15 or SLC1A5 or SLC38A1 or SLC38A2 or SLC6A14

554. HMR_5078
   glutamine [cytosol] -> glutamine [extracellular]
   Genes: (SLC7A8 and SLC3A2) or SLC7A5 or SLC36A1 or SLC7A1 or SLC43A1 or SLC7A7 or SLC43A2

555. HMR_5310
   glutamine [extracellular] + H+ [cytosol] + 2 Na+ [extracellular] -> glutamine [cytosol] + H+ [extracellular] + 2 Na+ [cytosol]
   Genes: SLC38A5

556. HMR_5459
   glutamine [cytosol] + glycine [extracellular] -> glutamine [extracellular] + glycine [cytosol]
   Genes: SLC7A5

557. HMR_5492
   cysteine [cytosol] + glutamine [extracellular] -> cysteine [extracellular] + glutamine [cytosol]
   Genes: SLC7A5 and SLC3A2

558. HMR_5084
   cysteine [extracellular] -> cysteine [cytosol]
   Genes: (SLC7A8 and SLC3A2) or SLC7A5 or SLC36A1 or SLC7A1 or SLC43A1 or SLC7A7 or SLC43A2

559. HMR_5465
   cysteine [cytosol] + glycine [extracellular] -> cysteine [extracellular] + glycine [cytosol]
   Genes: (SLC7A8 and SLC3A2) or SLC7A5

560. HMR_5552
   asparagine [cytosol] + cysteine [extracellular] -> asparagine [extracellular] + cysteine [cytosol]
   Genes: SLC7A5

561. HMR_5088
   asparagine [extracellular] -> asparagine [cytosol]
   Genes: (SLC7A8 and SLC3A2) or SLC7A5 or SLC36A1 or SLC7A1 or SLC43A1 or SLC7A7 or SLC43A2

562. HMR_5468
   asparagine [cytosol] + glycine [extracellular] -> asparagine [extracellular] + glycine [cytosol]
   Genes: SLC7A5

563. HMR_5311
   asparagine [extracellular] + Na+ [extracellular] -> asparagine [cytosol] + Na+ [cytosol]
   Genes: SLC6A15 or SLC38A1 or SLC38A2 or SLC6A14

564. HMR_5495
   asparagine [cytosol] + glutamine [extracellular] -> asparagine [extracellular] + glutamine [cytosol]
   Genes: SLC7A5

565. HMR_5313
   asparagine [extracellular] + H+ [cytosol] + 2 Na+ [extracellular] -> asparagine [cytosol] + H+ [extracellular] + 2 Na+ [cytosol]
   Genes: SLC38A5

566. HMR_5507
   asparagine [cytosol] + serine [extracellular] -> asparagine [extracellular] + serine [cytosol]
   Genes: SLC7A5

567. HMR_5752
   asparagine [extracellular] + glycine [cytosol] + Na+ [extracellular] -> asparagine [cytosol] + glycine [extracellular] + Na+ [cytosol]
   Genes: SLC7A6

568. HMR_5518
   asparagine [cytosol] + methionine [extracellular] -> asparagine [extracellular] + methionine [cytosol]
   Genes: SLC7A5

569. HMR_5754
   asparagine [extracellular] + glutamine [cytosol] + Na+ [extracellular] -> asparagine [cytosol] + glutamine [extracellular] + Na+ [cytosol]
   Genes: SLC7A6 or SLC1A5

570. HMR_5528
   asparagine [cytosol] + tryptophan [extracellular] -> asparagine [extracellular] + tryptophan [cytosol]
   Genes: SLC7A5

571. HMR_5755
   asparagine [extracellular] + Na+ [extracellular] + serine [cytosol] -> asparagine [cytosol] + Na+ [cytosol] + serine [extracellular]
   Genes: SLC7A6 or SLC1A5

572. HMR_5537
   asparagine [cytosol] + phenylalanine [extracellular] -> asparagine [extracellular] + phenylalanine [cytosol]
   Genes: SLC7A5

573. HMR_5756
   asparagine [extracellular] + methionine [cytosol] + Na+ [extracellular] -> asparagine [cytosol] + methionine [extracellular] + Na+ [cytosol]
   Genes: SLC7A6

574. HMR_5545
   asparagine [cytosol] + tyrosine [extracellular] -> asparagine [extracellular] + tyrosine [cytosol]
   Genes: SLC7A5

575. HMR_5757
   asparagine [extracellular] + Na+ [extracellular] + tryptophan [cytosol] -> asparagine [cytosol] + Na+ [cytosol] + tryptophan [extracellular]
   Genes: SLC7A6

576. HMR_5558
   asparagine [cytosol] + leucine [extracellular] -> asparagine [extracellular] + leucine [cytosol]
   Genes: SLC7A5

577. HMR_5758
   asparagine [extracellular] + Na+ [extracellular] + phenylalanine [cytosol] -> asparagine [cytosol] + Na+ [cytosol] + phenylalanine [extracellular]
   Genes: SLC7A6

578. HMR_5563
   asparagine [cytosol] + proline [extracellular] -> asparagine [extracellular] + proline [cytosol]
   Genes: SLC7A5

579. HMR_5759
   asparagine [extracellular] + Na+ [extracellular] + tyrosine [cytosol] -> asparagine [cytosol] + Na+ [cytosol] + tyrosine [extracellular]
   Genes: SLC7A6

580. HMR_5568
   asparagine [cytosol] + valine [extracellular] -> asparagine [extracellular] + valine [cytosol]
   Genes: SLC7A5

581. HMR_5760
   asparagine [extracellular] + cysteine [cytosol] + Na+ [extracellular] -> asparagine [cytosol] + cysteine [extracellular] + Na+ [cytosol]
   Genes: SLC7A6 or SLC1A5

582. HMR_5569
   asparagine [cytosol] + threonine [extracellular] -> asparagine [extracellular] + threonine [cytosol]
   Genes: SLC7A5

583. HMR_5761
   asparagine [extracellular] + leucine [cytosol] + Na+ [extracellular] -> asparagine [cytosol] + leucine [extracellular] + Na+ [cytosol]
   Genes: SLC7A6

584. HMR_5570
   asparagine [cytosol] + homoserine [extracellular] -> asparagine [extracellular] + homoserine [cytosol]
   Genes: SLC7A5

585. HMR_5762
   asparagine [extracellular] + Na+ [extracellular] + proline [cytosol] -> asparagine [cytosol] + Na+ [cytosol] + proline [extracellular]
   Genes: SLC7A6

586. HMR_5571
   asparagine [cytosol] + isoleucine [extracellular] -> asparagine [extracellular] + isoleucine [cytosol]
   Genes: SLC7A5

587. HMR_5763
   asparagine [extracellular] + Na+ [extracellular] + valine [cytosol] -> asparagine [cytosol] + Na+ [cytosol] + valine [extracellular]
   Genes: SLC7A6

588. HMR_5597
   asparagine [cytosol] + glycine [extracellular] + Na+ [extracellular] -> asparagine [extracellular] + glycine [cytosol] + Na+ [cytosol]
   Genes: SLC7A6 or SLC7A5

589. HMR_5764
   asparagine [extracellular] + Na+ [extracellular] + threonine [cytosol] -> asparagine [cytosol] + Na+ [cytosol] + threonine [extracellular]
   Genes: SLC7A6 or SLC1A5

590. HMR_5627
   asparagine [cytosol] + glutamine [extracellular] + Na+ [extracellular] -> asparagine [extracellular] + glutamine [cytosol] + Na+ [cytosol]
   Genes: SLC7A6 or SLC1A5

591. HMR_5765
   asparagine [extracellular] + homoserine [cytosol] + Na+ [extracellular] -> asparagine [cytosol] + homoserine [extracellular] + Na+ [cytosol]
   Genes: SLC7A6

592. HMR_5642
   asparagine [cytosol] + Na+ [extracellular] + serine [extracellular] -> asparagine [extracellular] + Na+ [cytosol] + serine [cytosol]
   Genes: SLC7A6 or SLC1A5

593. HMR_5766
   asparagine [extracellular] + isoleucine [cytosol] + Na+ [extracellular] -> asparagine [cytosol] + isoleucine [extracellular] + Na+ [cytosol]
   Genes: SLC7A6

594. HMR_5657
   asparagine [cytosol] + methionine [extracellular] + Na+ [extracellular] -> asparagine [extracellular] + methionine [cytosol] + Na+ [cytosol]
   Genes: SLC7A6 or SLC7A5

595. HMR_5882
   asparagine [extracellular] + lysine [cytosol] + Na+ [extracellular] -> asparagine [cytosol] + lysine [extracellular] + Na+ [cytosol]
   Genes: SLC7A6

596. HMR_5672
   asparagine [cytosol] + Na+ [extracellular] + tryptophan [extracellular] -> asparagine [extracellular] + Na+ [cytosol] + tryptophan [cytosol]
   Genes: SLC7A6 or SLC7A5

597. HMR_5883
   arginine [cytosol] + asparagine [extracellular] + Na+ [extracellular] -> arginine [extracellular] + asparagine [cytosol] + Na+ [cytosol]
   Genes: SLC7A6

598. HMR_5068
   arginine [extracellular] -> arginine [cytosol]
   Genes: SLC7A1

599. HMR_5578
   arginine [cytosol] + lysine [extracellular] -> arginine [extracellular] + lysine [cytosol]
   Genes: SLC7A6 or SLC7A5 or SLC3A2

600. HMR_9592
   arginine [extracellular] + chloride [extracellular] + 2 Na+ [extracellular] -> arginine [cytosol] + chloride [cytosol] + 2 Na+ [cytosol]
   Genes: SLC6A9 or SLC6A14

601. HMR_5582
   arginine [cytosol] + ornithine [extracellular] -> arginine [extracellular] + ornithine [cytosol]
   Genes: SLC7A6 or SLC7A5

602. Putrescine Export via Putrescine/Arginine Exchanger, EC 3.6.3.44
   arginine [extracellular] + putrescine [cytosol] -> arginine [cytosol] + putrescine [extracellular]
   Genes: SLC7A7 and SLC3A2

603. HMR_5583
   arginine [cytosol] + histidine [extracellular] -> arginine [extracellular] + histidine [cytosol]
   Genes: SLC7A6 or SLC7A5

604. Transport by Y+Lat-2 into Extracellular Space
   arginine [extracellular] + N1-acetylspermidine [cytosol] -> arginine [cytosol] + N1-acetylspermidine [extracellular]
   Genes: SLC7A6 and SLC3A2

605. HMR_5584
   arginine [cytosol] + citrulline [extracellular] -> arginine [extracellular] + citrulline [cytosol]
   Genes: SLC7A6 or SLC7A5

606. (reversible)
   arginine [extracellular] + lysine [cytosol] -> arginine [cytosol] + lysine [extracellular]
   Genes: SLC7A6 or SLC7A5 or SLC3A2

607. HMR_5828
   arginine [cytosol] + glycine [extracellular] + Na+ [extracellular] -> arginine [extracellular] + glycine [cytosol] + Na+ [cytosol]
   Genes: SLC7A6

608. (reversible)
   arginine [extracellular] + ornithine [cytosol] -> arginine [cytosol] + ornithine [extracellular]
   Genes: SLC7A6 or SLC7A5

609. HMR_5838
   arginine [cytosol] + glutamine [extracellular] + Na+ [extracellular] -> arginine [extracellular] + glutamine [cytosol] + Na+ [cytosol]
   Genes: SLC7A6

610. (reversible)
   arginine [extracellular] + histidine [cytosol] -> arginine [cytosol] + histidine [extracellular]
   Genes: SLC7A6 or SLC7A5

611. HMR_5843
   arginine [cytosol] + Na+ [extracellular] + serine [extracellular] -> arginine [extracellular] + Na+ [cytosol] + serine [cytosol]
   Genes: SLC7A6

612. (reversible)
   arginine [extracellular] + citrulline [cytosol] -> arginine [cytosol] + citrulline [extracellular]
   Genes: SLC7A6 or SLC7A5

613. HMR_5848
   arginine [cytosol] + methionine [extracellular] + Na+ [extracellular] -> arginine [extracellular] + methionine [cytosol] + Na+ [cytosol]
   Genes: SLC7A6

614. HMR_5073
   methionine [cytosol] -> methionine [extracellular]
   Genes: (SLC7A8 and SLC3A2) or SLC7A5 or SLC36A1 or SLC7A1 or SLC43A1 or SLC7A7 or SLC43A2

615. HMR_5324
   methionine [extracellular] + Na+ [extracellular] -> methionine [cytosol] + Na+ [cytosol]
   Genes: SLC6A15 or SLC38A1 or SLC38A2 or SLC22A5 or SLC6A14

616. HMR_5500
   methionine [cytosol] + serine [extracellular] -> methionine [extracellular] + serine [cytosol]
   Genes: SLC7A5

617. HMR_5488
   glutamine [cytosol] + methionine [extracellular] -> glutamine [extracellular] + methionine [cytosol]
   Genes: SLC7A5

618. HMR_5617
   glutamine [extracellular] + glycine [cytosol] + Na+ [extracellular] -> glutamine [cytosol] + glycine [extracellular] + Na+ [cytosol]
   Genes: SLC7A6 or SLC7A5

619. HMR_5487
   glutamine [cytosol] + serine [extracellular] -> glutamine [extracellular] + serine [cytosol]
   Genes: SLC7A5 or SLC3A2

620. HMR_5619
   glutamine [extracellular] + Na+ [extracellular] + serine [cytosol] -> glutamine [cytosol] + Na+ [cytosol] + serine [extracellular]
   Genes: SLC7A6 or SLC1A5

621. HMR_5489
   glutamine [cytosol] + tryptophan [extracellular] -> glutamine [extracellular] + tryptophan [cytosol]
   Genes: SLC7A5

622. HMR_5620
   glutamine [extracellular] + methionine [cytosol] + Na+ [extracellular] -> glutamine [cytosol] + methionine [extracellular] + Na+ [cytosol]
   Genes: SLC7A6 or SLC7A5

623. HMR_5490
   glutamine [cytosol] + phenylalanine [extracellular] -> glutamine [extracellular] + phenylalanine [cytosol]
   Genes: SLC7A5

624. HMR_5621
   glutamine [extracellular] + Na+ [extracellular] + tryptophan [cytosol] -> glutamine [cytosol] + Na+ [cytosol] + tryptophan [extracellular]
   Genes: SLC7A6 or SLC7A5

625. HMR_5491
   glutamine [cytosol] + tyrosine [extracellular] -> glutamine [extracellular] + tyrosine [cytosol]
   Genes: SLC7A5

626. HMR_5622
   glutamine [extracellular] + Na+ [extracellular] + phenylalanine [cytosol] -> glutamine [cytosol] + Na+ [cytosol] + phenylalanine [extracellular]
   Genes: SLC7A6 or SLC7A5

627. HMR_5493
   glutamine [cytosol] + leucine [extracellular] -> glutamine [extracellular] + leucine [cytosol]
   Genes: SLC7A5

628. HMR_5623
   glutamine [extracellular] + Na+ [extracellular] + tyrosine [cytosol] -> glutamine [cytosol] + Na+ [cytosol] + tyrosine [extracellular]
   Genes: SLC7A6 or SLC7A5

629. HMR_5494
   glutamine [cytosol] + proline [extracellular] -> glutamine [extracellular] + proline [cytosol]
   Genes: SLC7A5

630. HMR_5624
   cysteine [cytosol] + glutamine [extracellular] + Na+ [extracellular] -> cysteine [extracellular] + glutamine [cytosol] + Na+ [cytosol]
   Genes: SLC7A6 or SLC1A5

631. HMR_5707
   cysteine [extracellular] + glycine [cytosol] + Na+ [extracellular] -> cysteine [cytosol] + glycine [extracellular] + Na+ [cytosol]
   Genes: SLC7A6

632. HMR_5504
   cysteine [cytosol] + serine [extracellular] -> cysteine [extracellular] + serine [cytosol]
   Genes: SLC7A5

633. HMR_5709
   cysteine [extracellular] + glutamine [cytosol] + Na+ [extracellular] -> cysteine [cytosol] + glutamine [extracellular] + Na+ [cytosol]
   Genes: SLC7A6 or SLC1A5 or SLC1A4

634. HMR_5515
   cysteine [cytosol] + methionine [extracellular] -> cysteine [extracellular] + methionine [cytosol]
   Genes: SLC7A5

635. HMR_5710
   cysteine [extracellular] + Na+ [extracellular] + serine [cytosol] -> cysteine [cytosol] + Na+ [cytosol] + serine [extracellular]
   Genes: SLC7A6 or SLC1A5 or SLC1A4

636. HMR_5525
   cysteine [cytosol] + tryptophan [extracellular] -> cysteine [extracellular] + tryptophan [cytosol]
   Genes: SLC7A5

637. HMR_5711
   cysteine [extracellular] + methionine [cytosol] + Na+ [extracellular] -> cysteine [cytosol] + methionine [extracellular] + Na+ [cytosol]
   Genes: SLC7A6

638. HMR_5534
   cysteine [cytosol] + phenylalanine [extracellular] -> cysteine [extracellular] + phenylalanine [cytosol]
   Genes: SLC7A5

639. HMR_5712
   cysteine [extracellular] + Na+ [extracellular] + tryptophan [cytosol] -> cysteine [cytosol] + Na+ [cytosol] + tryptophan [extracellular]
   Genes: SLC7A6

640. HMR_5542
   cysteine [cytosol] + tyrosine [extracellular] -> cysteine [extracellular] + tyrosine [cytosol]
   Genes: SLC7A5

641. HMR_5713
   cysteine [extracellular] + Na+ [extracellular] + phenylalanine [cytosol] -> cysteine [cytosol] + Na+ [cytosol] + phenylalanine [extracellular]
   Genes: SLC7A6

642. HMR_5551
   cysteine [cytosol] + proline [extracellular] -> cysteine [extracellular] + proline [cytosol]
   Genes: SLC7A5

643. HMR_5714
   cysteine [extracellular] + Na+ [extracellular] + tyrosine [cytosol] -> cysteine [cytosol] + Na+ [cytosol] + tyrosine [extracellular]
   Genes: SLC7A6

644. HMR_5553
   cysteine [cytosol] + valine [extracellular] -> cysteine [extracellular] + valine [cytosol]
   Genes: SLC7A5

645. HMR_5715
   cysteine [extracellular] + leucine [cytosol] + Na+ [extracellular] -> cysteine [cytosol] + leucine [extracellular] + Na+ [cytosol]
   Genes: SLC7A6

646. HMR_5554
   cysteine [cytosol] + threonine [extracellular] -> cysteine [extracellular] + threonine [cytosol]
   Genes: SLC7A5

647. HMR_5716
   cysteine [extracellular] + Na+ [extracellular] + proline [cytosol] -> cysteine [cytosol] + Na+ [cytosol] + proline [extracellular]
   Genes: SLC7A6

648. HMR_5555
   cysteine [cytosol] + homoserine [extracellular] -> cysteine [extracellular] + homoserine [cytosol]
   Genes: SLC7A5

649. HMR_5717
   asparagine [cytosol] + cysteine [extracellular] + Na+ [extracellular] -> asparagine [extracellular] + cysteine [cytosol] + Na+ [cytosol]
   Genes: SLC7A6 or SLC1A5 or SLC1A4

650. HMR_5884
   asparagine [extracellular] + Na+ [extracellular] + ornithine [cytosol] -> asparagine [cytosol] + Na+ [cytosol] + ornithine [extracellular]
   Genes: SLC7A6

651. HMR_5687
   asparagine [cytosol] + Na+ [extracellular] + phenylalanine [extracellular] -> asparagine [extracellular] + Na+ [cytosol] + phenylalanine [cytosol]
   Genes: SLC7A6

652. HMR_5885
   asparagine [extracellular] + histidine [cytosol] + Na+ [extracellular] -> asparagine [cytosol] + histidine [extracellular] + Na+ [cytosol]
   Genes: SLC7A6

653. HMR_5702
   asparagine [cytosol] + Na+ [extracellular] + tyrosine [extracellular] -> asparagine [extracellular] + Na+ [cytosol] + tyrosine [cytosol]
   Genes: SLC7A6

654. HMR_5886
   asparagine [extracellular] + citrulline [cytosol] + Na+ [extracellular] -> asparagine [cytosol] + citrulline [extracellular] + Na+ [cytosol]
   Genes: SLC7A6

655. HMR_5732
   asparagine [cytosol] + leucine [extracellular] + Na+ [extracellular] -> asparagine [extracellular] + leucine [cytosol] + Na+ [cytosol]
   Genes: SLC7A6

656. HMR_6382
   asparagine [extracellular] + H+ [cytosol] + Na+ [extracellular] -> asparagine [cytosol] + H+ [extracellular] + Na+ [cytosol]
   Genes: SLC38A5 or SLC38A1 or SLC38A2 or SLC6A14

657. HMR_5747
   asparagine [cytosol] + Na+ [extracellular] + proline [extracellular] -> asparagine [extracellular] + Na+ [cytosol] + proline [cytosol]
   Genes: SLC7A6

658. (reversible)
   asparagine [extracellular] + glycine [cytosol] -> asparagine [cytosol] + glycine [extracellular]
   Genes: SLC7A5

659. HMR_5778
   asparagine [cytosol] + Na+ [extracellular] + valine [extracellular] -> asparagine [extracellular] + Na+ [cytosol] + valine [cytosol]
   Genes: SLC7A6

660. (reversible)
   asparagine [extracellular] + glutamine [cytosol] -> asparagine [cytosol] + glutamine [extracellular]
   Genes: SLC7A5

661. HMR_5793
   asparagine [cytosol] + Na+ [extracellular] + threonine [extracellular] -> asparagine [extracellular] + Na+ [cytosol] + threonine [cytosol]
   Genes: SLC7A6 or SLC1A5

662. (reversible)
   asparagine [extracellular] + serine [cytosol] -> asparagine [cytosol] + serine [extracellular]
   Genes: SLC7A5

663. HMR_5808
   asparagine [cytosol] + homoserine [extracellular] + Na+ [extracellular] -> asparagine [extracellular] + homoserine [cytosol] + Na+ [cytosol]
   Genes: SLC7A6

664. (reversible)
   asparagine [extracellular] + methionine [cytosol] -> asparagine [cytosol] + methionine [extracellular]
   Genes: SLC7A5

665. HMR_5823
   asparagine [cytosol] + isoleucine [extracellular] + Na+ [extracellular] -> asparagine [extracellular] + isoleucine [cytosol] + Na+ [cytosol]
   Genes: SLC7A6

666. (reversible)
   asparagine [extracellular] + tryptophan [cytosol] -> asparagine [cytosol] + tryptophan [extracellular]
   Genes: SLC7A5

667. (reversible)
   alanine [extracellular] + asparagine [cytosol] -> alanine [cytosol] + asparagine [extracellular]
   Genes: SLC7A5

668. (reversible)
   asparagine [extracellular] + phenylalanine [cytosol] -> asparagine [cytosol] + phenylalanine [extracellular]
   Genes: SLC7A5

669. HMR_5319
   Na+ [extracellular] + phenylalanine [extracellular] -> Na+ [cytosol] + phenylalanine [cytosol]
   Genes: SLC38A1 or SLC38A2 or SLC7A1 or SLC6A14

670. HMR_5082
   phenylalanine [cytosol] -> phenylalanine [extracellular]
   Genes: (SLC7A8 and SLC3A2) or SLC7A5 or SLC16A10 or SLC36A1 or SLC7A1 or SLC43A1 or SLC7A7 or SLC43A2

671. HMR_5463
   glycine [cytosol] + phenylalanine [extracellular] -> glycine [extracellular] + phenylalanine [cytosol]
   Genes: SLC7A5

672. HMR_5588
   glutamine [cytosol] + glycine [extracellular] + Na+ [extracellular] -> glutamine [extracellular] + glycine [cytosol] + Na+ [cytosol]
   Genes: SLC7A6 or SLC7A5

673. HMR_5625
   glutamine [extracellular] + leucine [cytosol] + Na+ [extracellular] -> glutamine [cytosol] + leucine [extracellular] + Na+ [cytosol]
   Genes: SLC7A6 or SLC7A5

674. HMR_5496
   glutamine [cytosol] + valine [extracellular] -> glutamine [extracellular] + valine [cytosol]
   Genes: SLC7A5

675. HMR_5626
   glutamine [extracellular] + Na+ [extracellular] + proline [cytosol] -> glutamine [cytosol] + Na+ [cytosol] + proline [extracellular]
   Genes: SLC7A6 or SLC7A5

676. HMR_5497
   glutamine [cytosol] + threonine [extracellular] -> glutamine [extracellular] + threonine [cytosol]
   Genes: SLC7A5 or SLC3A2

677. HMR_5628
   glutamine [extracellular] + Na+ [extracellular] + valine [cytosol] -> glutamine [cytosol] + Na+ [cytosol] + valine [extracellular]
   Genes: SLC7A6 or SLC7A5

678. HMR_5498
   glutamine [cytosol] + homoserine [extracellular] -> glutamine [extracellular] + homoserine [cytosol]
   Genes: SLC7A5

679. HMR_5629
   glutamine [extracellular] + Na+ [extracellular] + threonine [cytosol] -> glutamine [cytosol] + Na+ [cytosol] + threonine [extracellular]
   Genes: SLC7A6 or SLC1A5

680. HMR_5499
   glutamine [cytosol] + isoleucine [extracellular] -> glutamine [extracellular] + isoleucine [cytosol]
   Genes: SLC7A5

681. HMR_5630
   glutamine [extracellular] + homoserine [cytosol] + Na+ [extracellular] -> glutamine [cytosol] + homoserine [extracellular] + Na+ [cytosol]
   Genes: SLC7A6 or SLC7A5

682. HMR_5634
   glutamine [cytosol] + Na+ [extracellular] + serine [extracellular] -> glutamine [extracellular] + Na+ [cytosol] + serine [cytosol]
   Genes: SLC7A6 or SLC1A5

683. HMR_5631
   glutamine [extracellular] + isoleucine [cytosol] + Na+ [extracellular] -> glutamine [cytosol] + isoleucine [extracellular] + Na+ [cytosol]
   Genes: SLC7A6 or SLC7A5

684. HMR_5649
   glutamine [cytosol] + methionine [extracellular] + Na+ [extracellular] -> glutamine [extracellular] + methionine [cytosol] + Na+ [cytosol]
   Genes: SLC7A6 or SLC7A5

685. HMR_5837
   glutamine [extracellular] + lysine [cytosol] + Na+ [extracellular] -> glutamine [cytosol] + lysine [extracellular] + Na+ [cytosol]
   Genes: SLC7A6

686. HMR_5664
   glutamine [cytosol] + Na+ [extracellular] + tryptophan [extracellular] -> glutamine [extracellular] + Na+ [cytosol] + tryptophan [cytosol]
   Genes: SLC7A6 or SLC7A5

687. HMR_5839
   glutamine [extracellular] + Na+ [extracellular] + ornithine [cytosol] -> glutamine [cytosol] + Na+ [cytosol] + ornithine [extracellular]
   Genes: SLC7A6

688. HMR_5679
   glutamine [cytosol] + Na+ [extracellular] + phenylalanine [extracellular] -> glutamine [extracellular] + Na+ [cytosol] + phenylalanine [cytosol]
   Genes: SLC7A6

689. HMR_5840
   glutamine [extracellular] + histidine [cytosol] + Na+ [extracellular] -> glutamine [cytosol] + histidine [extracellular] + Na+ [cytosol]
   Genes: SLC7A6

690. HMR_5694
   glutamine [cytosol] + Na+ [extracellular] + tyrosine [extracellular] -> glutamine [extracellular] + Na+ [cytosol] + tyrosine [cytosol]
   Genes: SLC7A6

691. HMR_5841
   citrulline [cytosol] + glutamine [extracellular] + Na+ [extracellular] -> citrulline [extracellular] + glutamine [cytosol] + Na+ [cytosol]
   Genes: SLC7A6

692. (reversible)
   citrulline [extracellular] + lysine [cytosol] -> citrulline [cytosol] + lysine [extracellular]
   Genes: SLC7A6 or SLC7A5

693. HMR_5581
   citrulline [cytosol] + lysine [extracellular] -> citrulline [extracellular] + lysine [cytosol]
   Genes: SLC7A6 or SLC7A5

694. (reversible)
   citrulline [extracellular] + histidine [cytosol] -> citrulline [cytosol] + histidine [extracellular]
   Genes: SLC7A6 or SLC7A5

695. HMR_5586
   citrulline [cytosol] + histidine [extracellular] -> citrulline [extracellular] + histidine [cytosol]
   Genes: SLC7A6 or SLC7A5

696. HMR_5070
   histidine [cytosol] -> histidine [extracellular]
   Genes: (SLC7A8 and SLC3A2) or SLC7A5 or SLC36A1 or SLC7A1 or SLC43A1 or SLC7A7 or SLC43A2

697. HMR_5333
   histidine [extracellular] + Na+ [extracellular] -> histidine [cytosol] + Na+ [cytosol]
   Genes: SLC38A2 or SLC6A14

698. HMR_5580
   histidine [cytosol] + lysine [extracellular] -> histidine [extracellular] + lysine [cytosol]
   Genes: SLC7A6 or SLC7A5

699. HMR_6384
   H+ [cytosol] + histidine [extracellular] + Na+ [extracellular] -> H+ [extracellular] + histidine [cytosol] + Na+ [cytosol]
   Genes: SLC38A5 or SLC38A2 or SLC6A14

700. HMR_5585
   histidine [cytosol] + ornithine [extracellular] -> histidine [extracellular] + ornithine [cytosol]
   Genes: SLC7A6 or SLC7A5

701. HMR 9593
   chloride [extracellular] + histidine [extracellular] + 2 Na+ [extracellular] -> chloride [cytosol] + histidine [cytosol] + 2 Na+ [cytosol]
   Genes: SLC6A9 or SLC6A14

702. HMR_5830
   glycine [extracellular] + histidine [cytosol] + Na+ [extracellular] -> glycine [cytosol] + histidine [extracellular] + Na+ [cytosol]
   Genes: SLC7A6

703. HMR_5464
   glycine [cytosol] + tyrosine [extracellular] -> glycine [extracellular] + tyrosine [cytosol]
   Genes: SLC7A5

704. HMR_5589
   glycine [extracellular] + Na+ [extracellular] + serine [cytosol] -> glycine [cytosol] + Na+ [cytosol] + serine [extracellular]
   Genes: SLC7A6 or SLC7A5

705. HMR_5466
   glycine [cytosol] + leucine [extracellular] -> glycine [extracellular] + leucine [cytosol]
   Genes: SLC7A5

706. HMR_5590
   glycine [extracellular] + methionine [cytosol] + Na+ [extracellular] -> glycine [cytosol] + methionine [extracellular] + Na+ [cytosol]
   Genes: SLC7A6 or SLC7A5

707. HMR_5467
   glycine [cytosol] + proline [extracellular] -> glycine [extracellular] + proline [cytosol]
   Genes: SLC7A5

708. HMR_5591
   glycine [extracellular] + Na+ [extracellular] + tryptophan [cytosol] -> glycine [cytosol] + Na+ [cytosol] + tryptophan [extracellular]
   Genes: SLC7A6 or SLC7A5

709. HMR_5469
   glycine [cytosol] + valine [extracellular] -> glycine [extracellular] + valine [cytosol]
   Genes: SLC7A5

710. HMR_5592
   glycine [extracellular] + Na+ [extracellular] + phenylalanine [cytosol] -> glycine [cytosol] + Na+ [cytosol] + phenylalanine [extracellular]
   Genes: SLC7A6 or SLC7A5

711. HMR_5470
   glycine [cytosol] + threonine [extracellular] -> glycine [extracellular] + threonine [cytosol]
   Genes: SLC7A5 or SLC3A2

712. HMR_5593
   glycine [extracellular] + Na+ [extracellular] + tyrosine [cytosol] -> glycine [cytosol] + Na+ [cytosol] + tyrosine [extracellular]
   Genes: SLC7A6 or SLC7A5

713. HMR_5471
   glycine [cytosol] + homoserine [extracellular] -> glycine [extracellular] + homoserine [cytosol]
   Genes: SLC7A5

714. HMR_5594
   cysteine [cytosol] + glycine [extracellular] + Na+ [extracellular] -> cysteine [extracellular] + glycine [cytosol] + Na+ [cytosol]
   Genes: SLC7A6 or SLC7A5

715. HMR_5718
   cysteine [extracellular] + Na+ [extracellular] + valine [cytosol] -> cysteine [cytosol] + Na+ [cytosol] + valine [extracellular]
   Genes: SLC7A6

716. HMR_5556
   cysteine [cytosol] + isoleucine [extracellular] -> cysteine [extracellular] + isoleucine [cytosol]
   Genes: SLC7A5

717. HMR_5719
   cysteine [extracellular] + Na+ [extracellular] + threonine [cytosol] -> cysteine [cytosol] + Na+ [cytosol] + threonine [extracellular]
   Genes: SLC7A6 or SLC1A5 or SLC1A4 or SLC7A11

718. HMR_5639
   cysteine [cytosol] + Na+ [extracellular] + serine [extracellular] -> cysteine [extracellular] + Na+ [cytosol] + serine [cytosol]
   Genes: SLC7A6 or SLC1A5 or SLC1A4

719. HMR_5720
   cysteine [extracellular] + homoserine [cytosol] + Na+ [extracellular] -> cysteine [cytosol] + homoserine [extracellular] + Na+ [cytosol]
   Genes: SLC7A6

720. HMR_5654
   cysteine [cytosol] + methionine [extracellular] + Na+ [extracellular] -> cysteine [extracellular] + methionine [cytosol] + Na+ [cytosol]
   Genes: SLC7A6 or SLC7A5

721. HMR_5721
   cysteine [extracellular] + isoleucine [cytosol] + Na+ [extracellular] -> cysteine [cytosol] + isoleucine [extracellular] + Na+ [cytosol]
   Genes: SLC7A6

722. HMR_5669
   cysteine [cytosol] + Na+ [extracellular] + tryptophan [extracellular] -> cysteine [extracellular] + Na+ [cytosol] + tryptophan [cytosol]
   Genes: SLC7A6 or SLC7A5

723. HMR_5867
   cysteine [extracellular] + lysine [cytosol] + Na+ [extracellular] -> cysteine [cytosol] + lysine [extracellular] + Na+ [cytosol]
   Genes: SLC7A6

724. HMR_5684
   cysteine [cytosol] + Na+ [extracellular] + phenylalanine [extracellular] -> cysteine [extracellular] + Na+ [cytosol] + phenylalanine [cytosol]
   Genes: SLC7A6

725. HMR_5868
   arginine [cytosol] + cysteine [extracellular] + Na+ [extracellular] -> arginine [extracellular] + cysteine [cytosol] + Na+ [cytosol]
   Genes: SLC7A6

726. HMR_5699
   cysteine [cytosol] + Na+ [extracellular] + tyrosine [extracellular] -> cysteine [extracellular] + Na+ [cytosol] + tyrosine [cytosol]
   Genes: SLC7A6

727. HMR_5869
   cysteine [extracellular] + Na+ [extracellular] + ornithine [cytosol] -> cysteine [cytosol] + Na+ [cytosol] + ornithine [extracellular]
   Genes: SLC7A6

728. HMR_5730
   cysteine [cytosol] + leucine [extracellular] + Na+ [extracellular] -> cysteine [extracellular] + leucine [cytosol] + Na+ [cytosol]
   Genes: SLC7A6

729. HMR_5870
   cysteine [extracellular] + histidine [cytosol] + Na+ [extracellular] -> cysteine [cytosol] + histidine [extracellular] + Na+ [cytosol]
   Genes: SLC7A6

730. HMR_5745
   cysteine [cytosol] + Na+ [extracellular] + proline [extracellular] -> cysteine [extracellular] + Na+ [cytosol] + proline [cytosol]
   Genes: SLC7A6

731. HMR_5871
   citrulline [cytosol] + cysteine [extracellular] + Na+ [extracellular] -> citrulline [extracellular] + cysteine [cytosol] + Na+ [cytosol]
   Genes: SLC7A6

732. HMR_5775
   cysteine [cytosol] + Na+ [extracellular] + valine [extracellular] -> cysteine [extracellular] + Na+ [cytosol] + valine [cytosol]
   Genes: SLC7A6

733. HMR_6377
   cysteine [extracellular] + Na+ [extracellular] -> cysteine [cytosol] + Na+ [cytosol]
   Genes: SLC6A15 or SLC1A5 or SLC1A4 or SLC6A14

734. HMR_5790
   cysteine [cytosol] + Na+ [extracellular] + threonine [extracellular] -> cysteine [extracellular] + Na+ [cytosol] + threonine [cytosol]
   Genes: SLC7A6 or SLC1A5 or SLC1A4

735. HMR_9599
   chloride [extracellular] + cysteine [extracellular] + 2 Na+ [extracellular] -> chloride [cytosol] + cysteine [cytosol] + 2 Na+ [cytosol]
   Genes: SLC6A9 or SLC6A14

736. HMR_5805
   cysteine [cytosol] + homoserine [extracellular] + Na+ [extracellular] -> cysteine [extracellular] + homoserine [cytosol] + Na+ [cytosol]
   Genes: SLC7A6

737. Transport of L-Cysteine with Symport of Sodium And Antiport of Proton by Snat5 Transporter
   cysteine [extracellular] + H+ [cytosol] + Na+ [extracellular] -> cysteine [cytosol] + H+ [extracellular] + Na+ [cytosol]
   Genes: SLC38A5

738. HMR_5820
   cysteine [cytosol] + isoleucine [extracellular] + Na+ [extracellular] -> cysteine [extracellular] + isoleucine [cytosol] + Na+ [cytosol]
   Genes: SLC7A6

739. (reversible)
   cysteine [extracellular] + glycine [cytosol] -> cysteine [cytosol] + glycine [extracellular]
   Genes: (SLC7A8 and SLC3A2) or SLC7A5

740. (reversible)
   alanine [extracellular] + cysteine [cytosol] -> alanine [cytosol] + cysteine [extracellular]
   Genes: SLC7A5

741. (reversible)
   cysteine [extracellular] + glutamine [cytosol] -> cysteine [cytosol] + glutamine [extracellular]
   Genes: SLC7A5 and SLC3A2

742. (reversible)
   asparagine [extracellular] + cysteine [cytosol] -> asparagine [cytosol] + cysteine [extracellular]
   Genes: SLC7A5

743. (reversible)
   cysteine [extracellular] + serine [cytosol] -> cysteine [cytosol] + serine [extracellular]
   Genes: SLC7A5

744. Transport of L-Cysteine with Symport of Sodium And Antiport of Proton by Snat5 Transporter (reversible)
   cysteine [cytosol] + H+ [extracellular] + Na+ [cytosol] -> cysteine [extracellular] + H+ [cytosol] + Na+ [extracellular]
   Genes: SLC38A5

745. (reversible)
   cysteine [extracellular] + methionine [cytosol] -> cysteine [cytosol] + methionine [extracellular]
   Genes: SLC7A5

746. HMR_5516
   leucine [cytosol] + methionine [extracellular] -> leucine [extracellular] + methionine [cytosol]
   Genes: SLC7A5 and SLC3A2

747. HMR_5315
   leucine [extracellular] + Na+ [extracellular] -> leucine [cytosol] + Na+ [cytosol]
   Genes: SLC6A15 or SLC38A1 or SLC38A2 or SLC7A1 or SLC3A2 or SLC6A14

Subsystem: Transport reactions